One subsystem of EintestinalisATCC50506 (maureencarey/paradigm), a genome-scale metabolic model of an organism or community that the file does not name: 3 reactions and 2 genes.
The model file names no subsystems; reactions are grouped by the subsystem or pathway that their identifiers have in BiGG, VMH, KEGG or MetaCyc, so a group may be only a fragment of its pathway.

1. Mannose 1 phosphate guanylyltransferase, EC 2.7.7.13
   GTP + H+ + D-Mannose 1-phosphate -> GDP-D-mannose + Diphosphate  (cytosol)
   Genes: Eint_110560-t26_1-p1

2. D sorbitol reductase, EC 1.1.1.21
   D-Glucose + H+ + NADPH -> NADP+ + D-Sorbitol  (cytosol)
   Genes: Eint_010880-t26_1-p1

3. D Fructose 1 phosphate D glyceraldehyde 3 phosphate lyase, EC 4.1.2.13
   D-Fructose 1-phosphate -> Dihydroxyacetone phosphate + D-Glyceraldehyde  (cytosol)

Subsystem: Fructose and mannose metabolism